One subsystem of Corynebacterium_ureicelerivorans (opencobra/cobratoolbox), a genome-scale metabolic model of Corynebacterium ureicelerivorans: 7 reactions and 6 genes.

1. Erythrose 4-phosphate dehydrogenase, EC 1.2.1.72
   D-Erythrose 4-phosphate + H2O + NAD+ ⇌ 4-Phospho-D-erythronate + 2 H+ + NADH  (cytosol)
   Genes: g.244935.CDS.1356

2. Pyridoxine biosynthesis glutamine amidotransferase
   Glyceraldehyde 3-phosphate + L-glutamine + D-ribulose 5-phosphate(2-) → L-glutamate(1-) + 3 H2O + H+ + phosphate + Pyridoxal 5-phosphate  (cytosol)
   Genes: g.244935.CDS.1908

3. O-Phospho-4-hydroxy-L-threonine:2-oxoglutarate aminotransferase, EC 2.6.1.52
   L-glutamate(1-) + 2-Oxo-3-hydroxy-4-phosphobutanoate ⇌ 2-Oxoglutarate + O-Phospho-4-hydroxy-L-threonine  (cytosol)
   Genes: g.244935.CDS.147

4. 4-Hydroxy-L-threonine synthase, EC 4.2.3, 4.2.3.1
   H2O + O-Phospho-4-hydroxy-L-threonine → 4-Hydroxy-L-threonine + phosphate  (cytosol)
   Genes: g.244935.CDS.1587

5. Pyridoxamine Kinase, EC 2.7.1.35
   ATP + Pyridoxamine → ADP + H+ + Pyridoxamine 5-phosphate  (cytosol)
   Genes: g.244935.CDS.1070 or g.244935.CDS.807

6. Pyridoxal Kinase, EC 2.7.1.35
   ATP + Pyridoxal → ADP + H+ + Pyridoxal 5-phosphate  (cytosol)
   Genes: g.244935.CDS.1070 or g.244935.CDS.807

7. Pyridoxine Kinase, EC 2.7.1.35
   ATP + Pyridoxine → ADP + H+ + Pyridoxine 5-phosphate  (cytosol)
   Genes: g.244935.CDS.1070 or g.244935.CDS.807

Genes: g.244935.CDS.1587, g.244935.CDS.1356, g.244935.CDS.147, g.244935.CDS.1908, g.244935.CDS.1070, g.244935.CDS.807

Subsystem: Vitamin B6 metabolism